Microbial metabolism in diverse environments - Escherichia coli KO11FL (part 1 of 2)
KEGG pathway ekf01120
Organism: Escherichia coli KO11FL (Prokaryotes > Bacteria > Enterobacteria > Escherichia)
Projected from a reference pathway through KEGG orthologs, so not all of it need apply to this organism.
Class: Pathway map

[Pentose phosphate pathway (Pentose phosphate cycle) (module M00004, complete in this genome)]
(1) beta-D-Glucose 6-phosphate <=> D-Glucono-1,5-lactone 6-phosphate. beta-D-Glucose 6-phosphate + NADP+ <=> D-Glucono-1,5-lactone 6-phosphate + NADPH + H+ (R02736, EC 1.1.1.363, 1.1.1.49). Catalysed by glucose-6-phosphate 1-dehydrogenase: zwf (KO11_13445). Alternatively: beta-D-Glucose 6-phosphate + NAD+ <=> D-Glucono-1,5-lactone 6-phosphate + NADH + H+ (R10907, EC 1.1.1.363). Catalysed by glucose-6-phosphate 1-dehydrogenase: zwf.
(2) D-Glucono-1,5-lactone 6-phosphate <=> 6-Phospho-D-gluconate. D-Glucono-1,5-lactone 6-phosphate + H2O <=> 6-Phospho-D-gluconate (R02035, EC 3.1.1.31). Catalysed by 6-phosphogluconolactonase: pgl (KO11_19945).
(3) 6-Phospho-D-gluconate <=> D-Ribulose 5-phosphate. 6-Phospho-D-gluconate + NADP+ <=> D-Ribulose 5-phosphate + CO2 + NADPH + H+ (R01528, EC 1.1.1.44). Catalysed by 6-phosphogluconate dehydrogenase: gnd (KO11_12650). Alternatively: 6-Phospho-D-gluconate + NAD+ <=> D-Ribulose 5-phosphate + CO2 + NADH + H+ (R10221, EC 1.1.1.343). Catalysed by 6-phosphogluconate dehydrogenase: gnd.
(4) D-Ribulose 5-phosphate <=> D-Xylulose 5-phosphate (R01529, EC 5.1.3.1). Catalysed by ribulose-phosphate 3-epimerase: rpe (KO11_05870).
(5) From the product of step 3: D-Ribulose 5-phosphate <=> D-Ribose 5-phosphate. D-Ribose 5-phosphate <=> D-Ribulose 5-phosphate (R01056, EC 5.3.1.6). Catalysed by ribose 5-phosphate isomerase A: rpiA (KO11_08200); ribose 5-phosphate isomerase B: rpiB (KO11_01885).
(6) D-Ribose 5-phosphate + D-Xylulose 5-phosphate <=> Sedoheptulose 7-phosphate + D-Glyceraldehyde 3-phosphate. Sedoheptulose 7-phosphate + D-Glyceraldehyde 3-phosphate <=> D-Ribose 5-phosphate + D-Xylulose 5-phosphate (R01641, EC 2.2.1.1). Catalysed by transketolase: tktA (KO11_08075), tktB (KO11_10535).
(7) Sedoheptulose 7-phosphate + D-Glyceraldehyde 3-phosphate <=> D-Erythrose 4-phosphate + D-Fructose 6-phosphate (R08575, EC 2.2.1.2). Catalysed by transaldolase: talB (KO11_00045), talA (KO11_10540).
(8) D-Erythrose 4-phosphate + D-Xylulose 5-phosphate <=> D-Fructose 6-phosphate + D-Glyceraldehyde 3-phosphate. D-Fructose 6-phosphate + D-Glyceraldehyde 3-phosphate <=> D-Erythrose 4-phosphate + D-Xylulose 5-phosphate (R01067, EC 2.2.1.1). Catalysed by transketolase: tktA, tktB.
(9) D-Fructose 6-phosphate <=> alpha-D-Glucose 6-phosphate. alpha-D-Glucose 6-phosphate <=> D-Fructose 6-phosphate (R13199, EC 5.3.1.9). Catalysed by glucose-6-phosphate isomerase: pgi (KO11_02250).
(10) alpha-D-Glucose 6-phosphate <=> beta-D-Glucose 6-phosphate (R02739, EC 5.1.3.15, 5.3.1.9). Catalysed by glucose-6-phosphate 1-epimerase: yeaD (KO11_13825); glucose-6-phosphate isomerase: pgi.

[Phenylacetate degradation, phenylaxetate => acetyl-CoA/succinyl-CoA (module M00878, complete in this genome)]
(1) Phenylacetic acid <=> Phenylacetyl-CoA. ATP + Phenylacetic acid + CoA <=> AMP + Diphosphate + Phenylacetyl-CoA (R02539, EC 6.2.1.30). Catalysed by phenylacetate-CoA ligase: paaK (KO11_15250).
(2) Phenylacetyl-CoA <=> 2-(1,2-Epoxy-1,2-dihydrophenyl)acetyl-CoA. Phenylacetyl-CoA + Oxygen + NADPH + H+ <=> 2-(1,2-Epoxy-1,2-dihydrophenyl)acetyl-CoA + H2O + NADP+ (R09838, EC 1.14.13.149). Catalysed by ring-1,2-phenylacetyl-CoA epoxidase subunit PaaA: paaA (KO11_15200); ring-1,2-phenylacetyl-CoA epoxidase subunit PaaB: paaB (KO11_15205); ring-1,2-phenylacetyl-CoA epoxidase subunit PaaC: paaC (KO11_15210); ring-1,2-phenylacetyl-CoA epoxidase subunit PaaD: paaD (KO11_15215); ring-1,2-phenylacetyl-CoA epoxidase subunit PaaE: paaE (KO11_15220).
(3) 2-(1,2-Epoxy-1,2-dihydrophenyl)acetyl-CoA <=> 2-Oxepin-2(3H)-ylideneacetyl-CoA (R09837, EC 5.3.3.18). Catalysed by 2-(1,2-epoxy-1,2-dihydrophenyl)acetyl-CoA isomerase: paaG (KO11_15230).
(4) 2-Oxepin-2(3H)-ylideneacetyl-CoA <=> 3-Oxo-5,6-dehydrosuberyl-CoA semialdehyde. 2-Oxepin-2(3H)-ylideneacetyl-CoA + H2O <=> 3-Oxo-5,6-dehydrosuberyl-CoA semialdehyde (R09836, EC 3.3.2.12). Catalysed by oxepin-CoA hydrolase / 3-oxo-5,6-dehydrosuberyl-CoA semialdehyde dehydrogenase: paaZ (KO11_15195).
(5) 3-Oxo-5,6-dehydrosuberyl-CoA semialdehyde <=> 3-Oxo-5,6-dehydrosuberyl-CoA. 3-Oxo-5,6-dehydrosuberyl-CoA semialdehyde + NADP+ + H2O <=> 3-Oxo-5,6-dehydrosuberyl-CoA + NADPH + H+ (R09820, EC 1.2.1.91). Catalysed by oxepin-CoA hydrolase / 3-oxo-5,6-dehydrosuberyl-CoA semialdehyde dehydrogenase: paaZ.
(6) 3-Oxo-5,6-dehydrosuberyl-CoA <=> 5-Carboxy-2-pentenoyl-CoA. 3-Oxo-5,6-dehydrosuberyl-CoA + CoA <=> 5-Carboxy-2-pentenoyl-CoA + Acetyl-CoA (R09839, EC 2.3.1.223). Catalysed by 3-oxo-5,6-didehydrosuberyl-CoA/3-oxoadipyl-CoA thiolase: paaJ (KO11_15245); 2-(1,2-epoxy-1,2-dihydrophenyl)acetyl-CoA isomerase: paaG.
(7) 5-Carboxy-2-pentenoyl-CoA <=> (3S)-3-Hydroxyadipyl-CoA. 5-Carboxy-2-pentenoyl-CoA + H2O <=> (3S)-3-Hydroxyadipyl-CoA (R06942, EC 4.2.1.17). Catalysed by enoyl-CoA hydratase: paaF (KO11_15225); 3-hydroxyacyl-CoA dehydrogenase / enoyl-CoA hydratase / 3-hydroxybutyryl-CoA epimerase: fadJ (KO11_10995); 3-hydroxyacyl-CoA dehydrogenase / enoyl-CoA hydratase / 3-hydroxybutyryl-CoA epimerase / enoyl-CoA isomerase: fadB (KO11_04240).
(8) (3S)-3-Hydroxyadipyl-CoA <=> 3-Oxoadipyl-CoA. (3S)-3-Hydroxyadipyl-CoA + NAD+ <=> 3-Oxoadipyl-CoA + NADH + H+ (R06941, EC 1.1.1.157, 1.1.1.35). Catalysed by 3-hydroxybutyryl-CoA dehydrogenase: paaH (KO11_15235); 3-hydroxyacyl-CoA dehydrogenase / enoyl-CoA hydratase / 3-hydroxybutyryl-CoA epimerase: fadJ; 3-hydroxyacyl-CoA dehydrogenase / enoyl-CoA hydratase / 3-hydroxybutyryl-CoA epimerase / enoyl-CoA isomerase: fadB.
(9) 3-Oxoadipyl-CoA <=> Succinyl-CoA. Succinyl-CoA + Acetyl-CoA <=> CoA + 3-Oxoadipyl-CoA (R00829, EC 2.3.1.16, 2.3.1.174). Catalysed by acetyl-CoA acyltransferase: fadA (KO11_04235), fadI (KO11_10990); 3-oxo-5,6-didehydrosuberyl-CoA/3-oxoadipyl-CoA thiolase: paaJ.

[Trans-cinnamate degradation, trans-cinnamate => acetyl-CoA (module M00545, complete in this genome)]
(1) trans-Cinnamate <=> cis-3-(3-Carboxyethenyl)-3,5-cyclohexadiene-1,2-diol. trans-Cinnamate + Oxygen + NADH + H+ <=> cis-3-(3-Carboxyethenyl)-3,5-cyclohexadiene-1,2-diol + NAD+ (R06783, EC 1.14.12.19). Catalysed by 3-phenylpropionate/trans-cinnamate dioxygenase ferredoxin reductase component: hcaD (KO11_10110); 3-phenylpropionate/trans-cinnamate dioxygenase subunit alpha: hcaE (KO11_10130); 3-phenylpropionate/trans-cinnamate dioxygenase subunit beta: hcaF (KO11_10125); 3-phenylpropionate/trans-cinnamate dioxygenase ferredoxin component: hcaC (KO11_10120).
(2) cis-3-(3-Carboxyethenyl)-3,5-cyclohexadiene-1,2-diol <=> trans-2,3-Dihydroxycinnamate. cis-3-(3-Carboxyethenyl)-3,5-cyclohexadiene-1,2-diol + NAD+ <=> trans-2,3-Dihydroxycinnamate + NADH + H+ (R06785, EC 1.3.1.87). Catalysed by 2,3-dihydroxy-2,3-dihydrophenylpropionate dehydrogenase: hcaB (KO11_10115).
(3) From the substrate of step 1: trans-Cinnamate => trans-3-Hydroxycinnamate. Reaction R06781. No gene is listed for this step.
(4) trans-3-Hydroxycinnamate <=> trans-2,3-Dihydroxycinnamate. trans-3-Hydroxycinnamate + Oxygen + NADH + H+ <=> trans-2,3-Dihydroxycinnamate + H2O + NAD+ (R06787, EC 1.14.13.127). Catalysed by 3-(3-hydroxy-phenyl)propionate hydroxylase: mhpA (KO11_21845).
(5) trans-2,3-Dihydroxycinnamate <=> 2-Hydroxy-6-ketononatrienedioate. trans-2,3-Dihydroxycinnamate + Oxygen <=> 2-Hydroxy-6-ketononatrienedioate (R06788, EC 1.13.11.16). Catalysed by 2,3-dihydroxyphenylpropionate 1,2-dioxygenase: mhpB (KO11_21840).
(6) 2-Hydroxy-6-ketononatrienedioate <=> 2-Hydroxy-2,4-pentadienoate. 2-Hydroxy-6-ketononatrienedioate + H2O <=> 2-Hydroxy-2,4-pentadienoate + Fumarate (R06789, EC 3.7.1.14). Catalysed by 2-hydroxy-6-oxonona-2,4-dienedioate hydrolase: mhpC (KO11_21835).
(7) 2-Hydroxy-2,4-pentadienoate <=> 4-Hydroxy-2-oxopentanoate. 2-Hydroxy-2,4-pentadienoate + H2O <=> 4-Hydroxy-2-oxopentanoate (R02601, EC 4.2.1.80). Catalysed by 2-keto-4-pentenoate hydratase: mhpD (KO11_21830).
(8) 4-Hydroxy-2-oxopentanoate <=> Acetaldehyde. Acetaldehyde + Pyruvate <=> 4-Hydroxy-2-oxopentanoate (R00750, EC 4.1.3.39). Catalysed by 4-hydroxy 2-oxovalerate aldolase: mhpE (KO11_21820).
(9) Acetaldehyde <=> Acetyl-CoA. Acetaldehyde + CoA + NAD+ <=> Acetyl-CoA + NADH + H+ (R00228, EC 1.2.1.10). Catalysed by aldehyde dehydrogenase: eutE (KO11_10585); acetaldehyde dehydrogenase / alcohol dehydrogenase: adhE (KO11_16620); acetaldehyde dehydrogenase: mhpF (KO11_21825).

[Lysine degradation, bacteria, L-lysine => succinate (module M00956, complete in this genome)]
(1) L-Lysine <=> Cadaverine. L-Lysine <=> Cadaverine + CO2 (R00462, EC 4.1.1.18). Catalysed by lysine decarboxylase: ldcC (KO11_00900), cadA (KO11_01675).
(2) Cadaverine <=> 5-Aminopentanal. Cadaverine + 2-Oxoglutarate <=> 5-Aminopentanal + L-Glutamate (R12214, EC 2.6.1.82). Catalysed by putrescine aminotransferase: ygjG (KO11_07355).
(3) 5-Aminopentanal <=> 5-Aminopentanoate. 5-Aminopentanal + NAD+ + H2O <=> 5-Aminopentanoate + NADH + H+ (R12215, EC 1.2.1.19). Catalysed by aminobutyraldehyde dehydrogenase: prr (KO11_15460).
(4) 5-Aminopentanoate <=> 5-Oxopentanoate. 5-Aminopentanoate + 2-Oxoglutarate <=> 5-Oxopentanoate + L-Glutamate (R02274, EC 2.6.1.48). Catalysed by 4-aminobutyrate aminotransferase / (S)-3-amino-2-methylpropionate transaminase / 5-aminovalerate transaminase: gabT (KO11_09695).
(5) 5-Oxopentanoate <=> Glutarate. 5-Oxopentanoate + NAD+ + H2O <=> Glutarate + NADH + H+ (R02401, EC 1.2.1.20). Catalysed by succinate-semialdehyde dehydrogenase / glutarate-semialdehyde dehydrogenase: gabD (KO11_09700).
(6) Glutarate + 2-Oxoglutarate <=> (S)-2-Hydroxyglutarate + Succinate. Glutarate + 2-Oxoglutarate + Oxygen <=> (S)-2-Hydroxyglutarate + Succinate + CO2 (R12216, EC 1.14.11.64). Catalysed by glutarate dioxygenase: csiD (KO11_09710).
(7) (S)-2-Hydroxyglutarate <=> 2-Oxoglutarate. (S)-2-Hydroxyglutarate + Quinone <=> 2-Oxoglutarate + Hydroquinone (R12217, EC 1.1.5.13). Catalysed by (S)-2-hydroxyglutarate dehydrogenase: ygaF (KO11_09705).

[Methylcitrate cycle (module M00982, complete in this genome)]
(1) Oxaloacetate + Propanoyl-CoA <=> 2-Methylcitrate. 2-Methylcitrate + CoA <=> Propanoyl-CoA + Oxaloacetate + H2O (R00931, EC 2.3.3.5). Catalysed by 2-methylcitrate synthase: prpC (KO11_21915).
(2) 2-Methylcitrate <=> 2-Methyl-trans-aconitate. Reaction R11263. No gene is listed for this step.
(3) 2-Methyl-trans-aconitate <=> (Z)-But-2-ene-1,2,3-tricarboxylate. Reaction R11264. No gene is listed for this step.
Alternative to steps 2-3: 2-Methylcitrate <=> (Z)-But-2-ene-1,2,3-tricarboxylate. 2-Methylcitrate <=> (Z)-But-2-ene-1,2,3-tricarboxylate + H2O (R04424, EC 4.2.1.79). Catalysed by 2-methylcitrate dehydratase: prpD (KO11_21910).
(4) (Z)-But-2-ene-1,2,3-tricarboxylate <=> (2S,3R)-3-Hydroxybutane-1,2,3-tricarboxylate. (2S,3R)-3-Hydroxybutane-1,2,3-tricarboxylate <=> (Z)-But-2-ene-1,2,3-tricarboxylate + H2O (R04425, EC 4.2.1.99). Catalysed by aconitate hydratase 2 / 2-methylisocitrate dehydratase: acnB (KO11_00565); aconitate hydratase A / 2-methylisocitrate dehydratase: acnA (KO11_16440).
(5) (2S,3R)-3-Hydroxybutane-1,2,3-tricarboxylate <=> Succinate. (2S,3R)-3-Hydroxybutane-1,2,3-tricarboxylate <=> Pyruvate + Succinate (R00409, EC 4.1.3.30). Catalysed by isocitrate/methylisocitrate lyase: aceA (KO11_02320); methylisocitrate lyase: prpB (KO11_21920).
(6) Succinate <=> Fumarate. Quinone + Succinate <=> Hydroquinone + Fumarate (R02164, EC 1.3.5.1). Catalysed by succinate dehydrogenase flavoprotein subunit: sdhA (KO11_20135); succinate dehydrogenase iron-sulfur subunit: sdhB (KO11_20130); succinate dehydrogenase cytochrome b subunit: sdhC (KO11_20145); succinate dehydrogenase membrane anchor subunit: sdhD (KO11_20140); succinate dehydrogenase flavoprotein subunit: frdA_2 (KO11_01555); succinate dehydrogenase iron-sulfur subunit: frdB (KO11_01560); succinate dehydrogenase subunit C: frdC (KO11_01565); succinate dehydrogenase subunit D: frdD (KO11_01570).
(7) Fumarate <=> (S)-Malate. (S)-Malate <=> Fumarate + H2O (R01082, EC 4.2.1.2). Catalysed by fumarate hydratase D: KO11_14370; fumarate hydratase, class I: fumB (KO11_01725), fumA (KO11_14690); fumarate hydratase, class II: fumC (KO11_14695); fumarate hydratase E: yggD (KO11_08100).
(8) (S)-Malate <=> Oxaloacetate. (S)-Malate + NAD+ <=> Oxaloacetate + NADH + H+ (R00342, EC 1.1.1.37). Catalysed by malate dehydrogenase: mdh (KO11_06520). Alternatively: (S)-Malate + Quinone <=> Oxaloacetate + Hydroquinone (R00361, EC 1.1.5.4). Catalysed by malate dehydrogenase (quinone): mqo (KO11_11580).

[Homoprotocatechuate degradation, homoprotocatechuate => 2-oxohept-3-enedioate (module M00533, complete in this genome)]
(1) 3,4-Dihydroxyphenylacetate <=> 2-Hydroxy-5-carboxymethylmuconate semialdehyde. 3,4-Dihydroxyphenylacetate + Oxygen <=> 2-Hydroxy-5-carboxymethylmuconate semialdehyde (R03303, EC 1.13.11.15). Catalysed by 3,4-dihydroxyphenylacetate 2,3-dioxygenase: hpaD (KO11_23395).
(2) 2-Hydroxy-5-carboxymethylmuconate semialdehyde <=> 5-Carboxymethyl-2-hydroxymuconate. 2-Hydroxy-5-carboxymethylmuconate semialdehyde + NAD+ + H2O <=> 5-Carboxymethyl-2-hydroxymuconate + NADH + H+ (R04418, EC 1.2.1.60). Catalysed by 5-carboxymethyl-2-hydroxymuconic-semialdehyde dehydrogenase: hpaE (KO11_23400).
(3) 5-Carboxymethyl-2-hydroxymuconate <=> 5-Carboxy-2-oxohept-3-enedioate (R04379, EC 5.3.3.10). Catalysed by 5-carboxymethyl-2-hydroxymuconate isomerase: hpaF (KO11_23390).
(4) 5-Carboxy-2-oxohept-3-enedioate <=> 2-Hydroxyhepta-2,4-dienedioate. 5-Carboxy-2-oxohept-3-enedioate <=> 2-Hydroxyhepta-2,4-dienedioate + CO2 (R04380, EC 4.1.1.68). Catalysed by 5-oxopent-3-ene-1,2,5-tricarboxylate decarboxylase / 2-hydroxyhepta-2,4-diene-1,7-dioate isomerase: hpaG (KO11_23405).
(5) 2-Hydroxyhepta-2,4-dienedioate <=> 2-Oxohept-3-enedioate. 2-Oxohept-3-enedioate <=> 2-Hydroxyhepta-2,4-dienedioate (R04134, EC 5.3.3.-). Catalysed by 5-oxopent-3-ene-1,2,5-tricarboxylate decarboxylase / 2-hydroxyhepta-2,4-diene-1,7-dioate isomerase: hpaG.

[Ascorbate degradation, ascorbate => D-xylulose-5P (module M00550, complete in this genome)]
(1) Ascorbate <=> L-Ascorbate 6-phosphate. Protein N(pi)-phospho-L-histidine + Ascorbate <=> Protein histidine + L-Ascorbate 6-phosphate (R07671, EC 2.7.1.194). Catalysed by ascorbate PTS system EIIA or EIIAB component: ulaC (KO11_22605); ascorbate PTS system EIIB component: ulaB1 (KO11_22595), ulaB2 (KO11_22600); ascorbate PTS system EIIC component: ulaA (KO11_22590).
(2) L-Ascorbate 6-phosphate <=> 3-Dehydro-L-gulonate 6-phosphate. L-Ascorbate 6-phosphate + H2O <=> 3-Dehydro-L-gulonate 6-phosphate (R07677, EC 3.1.1.-). Catalysed by L-ascorbate 6-phosphate lactonase: ulaG (KO11_22585).
(3) 3-Dehydro-L-gulonate 6-phosphate <=> L-Xylulose 5-phosphate. 3-Dehydro-L-gulonate 6-phosphate + H+ <=> L-Xylulose 5-phosphate + CO2 (R07125, EC 4.1.1.85). Catalysed by 3-dehydro-L-gulonate-6-phosphate decarboxylase: sgbH (KO11_04815), ulaD (KO11_22610).
(4) L-Xylulose 5-phosphate <=> L-Ribulose 5-phosphate. L-Ribulose 5-phosphate <=> L-Xylulose 5-phosphate (R03244, EC 5.1.3.22). Catalysed by L-ribulose-5-phosphate 3-epimerase: sgbU (KO11_04810), ulaE (KO11_22615).
(5) L-Ribulose 5-phosphate <=> D-Xylulose 5-phosphate (R05850, EC 5.1.3.4). Catalysed by L-ribulose-5-phosphate 4-epimerase: araD (KO11_00295), sgbE (KO11_04805), ulaF (KO11_22620).

[Galacturonate degradation, bacteria, galacturonate => pyruvate + glyceraldehyde-3P (module M00631, complete in this genome)]
(1) D-Galacturonate <=> D-Tagaturonate (R01983, EC 5.3.1.12). Catalysed by glucuronate isomerase: uxaC (KO11_07245).
(2) D-Tagaturonate <=> D-Altronate. D-Altronate + NAD+ <=> D-Tagaturonate + NADH + H+ (R02555, EC 1.1.1.58). Catalysed by tagaturonate reductase: uxaB (KO11_15560).
(3) D-Altronate <=> 2-Dehydro-3-deoxy-D-gluconate. D-Altronate <=> 2-Dehydro-3-deoxy-D-gluconate + H2O (R01540, EC 4.2.1.7). Catalysed by altronate hydrolase: uxaA (KO11_07250).
(4) 2-Dehydro-3-deoxy-D-gluconate <=> 2-Dehydro-3-deoxy-6-phospho-D-gluconate. ATP + 2-Dehydro-3-deoxy-D-gluconate <=> ADP + 2-Dehydro-3-deoxy-6-phospho-D-gluconate (R01541, EC 2.7.1.45). Catalysed by 2-dehydro-3-deoxygluconokinase: kdgK (KO11_05135).
(5) 2-Dehydro-3-deoxy-6-phospho-D-gluconate <=> Pyruvate + D-Glyceraldehyde 3-phosphate. 2-Dehydro-3-deoxy-6-phospho-D-gluconate <=> D-Glyceraldehyde 3-phosphate + Pyruvate (R05605, EC 4.1.2.14). Catalysed by 2-dehydro-3-deoxyphosphogluconate aldolase / (4S)-4-hydroxy-2-oxoglutarate aldolase: eda (KO11_13455).

[Assimilatory sulfate reduction, sulfate => H2S (module M00176, complete in this genome)]
(1) Sulfate <=> Adenylyl sulfate. ATP + Sulfate <=> Diphosphate + Adenylyl sulfate (R00529, EC 2.7.7.4). Catalysed by sulfate adenylyltransferase subunit 1: cysN (KO11_09220); sulfate adenylyltransferase subunit 2: cysD (KO11_09215).
(2) Adenylyl sulfate <=> 3'-Phosphoadenylyl sulfate. ATP + Adenylyl sulfate <=> ADP + 3'-Phosphoadenylyl sulfate (R00509, EC 2.7.1.25). Catalysed by adenylylsulfate kinase: cysC (KO11_09225).
(3) 3'-Phosphoadenylyl sulfate <=> Sulfite. Thioredoxin + 3'-Phosphoadenylyl sulfate <=> Thioredoxin disulfide + Sulfite + Adenosine 3',5'-bisphosphate (R02021, EC 1.8.4.8). Catalysed by phosphoadenosine phosphosulfate reductase: cysH (KO11_09160).
(4) Sulfite <=> Hydrogen sulfide. Hydrogen sulfide + 3 NADP+ + 3 H2O <=> Sulfite + 3 NADPH + 3 H+ (R00858, EC 1.8.1.2). Catalysed by sulfite reductase (NADPH) flavoprotein alpha-component: cysJ (KO11_09150); sulfite reductase (NADPH) hemoprotein beta-component: cysI (KO11_09155).

[Dissimilatory nitrate reduction, nitrate => ammonia (module M00530, complete in this genome)]
(1) Nitrate => Nitrite. Nitrite + Acceptor + H2O <=> Nitrate + Reduced acceptor (R00798, EC 1.7.99.-). Catalysed by nitrate reductase / nitrite oxidoreductase, alpha subunit: narG (KO11_16680); nitrate reductase / nitrite oxidoreductase, beta subunit: narH (KO11_16675); nitrate reductase gamma subunit: narI (KO11_16665); nitrate reductase (cytochrome): napA (KO11_11600); nitrate reductase (cytochrome), electron transfer subunit: napB (KO11_11615). Alternatively: Nitrate + Hydroquinone <=> Nitrite + Quinone + H2O (R09497, EC 1.7.5.1). Catalysed by nitrate reductase / nitrite oxidoreductase, alpha subunit: narG; nitrate reductase / nitrite oxidoreductase, beta subunit: narH; nitrate reductase gamma subunit: narI. Alternatively: 2 Ferrocytochrome + Nitrate <=> 2 Ferricytochrome + Nitrite + H2O (R03071, EC 1.9.6.1). Catalysed by nitrate reductase (cytochrome): napA.
(2) Nitrite <=> Ammonia. Ammonia + 3 NAD+ + 2 H2O <=> Nitrite + 3 NADH + 3 H+ (R00787, EC 1.7.1.15). Catalysed by nitrite reductase (NADH) large subunit: nirB (KO11_05970); nitrite reductase (NADH) small subunit: nirD (KO11_05965). Alternatively: Ammonia + 2 H2O + 6 Ferricytochrome c <=> Nitrite + 6 Ferrocytochrome c + 6 H+ (R05712, EC 1.7.2.2). Catalysed by nitrite reductase (cytochrome c-552): nrfA (KO11_02010).

[Phosphate acetyltransferase-acetate kinase pathway, acetyl-CoA => acetate (module M00579, complete in this genome)]
(1) Acetyl-CoA <=> Acetyl phosphate. Acetyl-CoA + Orthophosphate <=> CoA + Acetyl phosphate (R00230, EC 2.3.1.8). Catalysed by phosphate acetyltransferase: pta (KO11_11210).
(2) Acetyl phosphate <=> Acetate. ATP + Acetate <=> ADP + Acetyl phosphate (R00315, EC 2.7.2.1). Catalysed by acetate kinase: ackA (KO11_11215).

[Reductive citrate cycle (Arnon-Buchanan cycle) (module M00173, partly present)]
(1) Acetyl-CoA <=> Pyruvate. 2 Reduced ferredoxin + Acetyl-CoA + CO2 + 2 H+ <=> 2 Oxidized ferredoxin + Pyruvate + CoA (R01196, EC 1.2.7.1). Catalysed by pyruvate-ferredoxin/flavodoxin oxidoreductase: KO11_15725. Alternatively: Pyruvate + CoA + Oxidized flavodoxin <=> Acetyl-CoA + CO2 + Reduced flavodoxin (R10866, EC 1.2.8.1). Catalysed by pyruvate-ferredoxin/flavodoxin oxidoreductase: KO11_15725.
(2) Pyruvate <=> Phosphoenolpyruvate. ATP + Pyruvate + H2O <=> AMP + Phosphoenolpyruvate + Orthophosphate (R00199, EC 2.7.9.2). Catalysed by pyruvate, water dikinase: pps (KO11_14235).
(3) Phosphoenolpyruvate <=> Oxaloacetate. Orthophosphate + Oxaloacetate <=> H2O + Phosphoenolpyruvate + CO2 (R00345, EC 4.1.1.31). Catalysed by phosphoenolpyruvate carboxylase: ppc (KO11_02550).
(4) Oxaloacetate <=> (S)-Malate. Reaction R00342 (mdh), as in step 8 of module M00982.
(5) (S)-Malate <=> Fumarate. Reaction R01082 (KO11_14370, fumB, fumA, fumC, yggD), as in step 7 of module M00982.
(6) Fumarate <=> Succinate. Reaction R02164 (sdhA, sdhB, sdhC, sdhD, frdA_2, frdB, frdC, frdD), as in step 6 of module M00982.
(7) Succinate <=> Succinyl-CoA. ATP + Succinate + CoA <=> ADP + Orthophosphate + Succinyl-CoA (R00405, EC 6.2.1.5). Catalysed by succinyl-CoA synthetase alpha subunit: sucD (KO11_20110); succinyl-CoA synthetase beta subunit: sucC (KO11_20115).
(8) Succinyl-CoA <=> 2-Oxoglutarate. Reaction R01197. No gene is listed for this step.
(9) 2-Oxoglutarate <=> Isocitrate. Isocitrate + NADP+ <=> 2-Oxoglutarate + CO2 + NADPH + H+ (R00267, EC 1.1.1.42). Catalysed by isocitrate dehydrogenase: icd (KO11_17040).
(10) Isocitrate <=> cis-Aconitate. Isocitrate <=> cis-Aconitate + H2O (R01900, EC 4.2.1.3). Catalysed by aconitate hydratase: acnA, ybhJ (KO11_19925); aconitate hydratase 2 / 2-methylisocitrate dehydratase: acnB.
(11) cis-Aconitate <=> Citrate. Citrate <=> cis-Aconitate + H2O (R01325, EC 4.2.1.3). Catalysed by aconitate hydratase: acnA, ybhJ; aconitate hydratase 2 / 2-methylisocitrate dehydratase: acnB.
(12) Citrate <=> (3S)-Citryl-CoA. Reaction R01322. No gene is listed for this step.
(13) (3S)-Citryl-CoA <=> Oxaloacetate + Acetyl-CoA. Reaction R00354. No gene is listed for this step.

[Reductive pentose phosphate cycle (Calvin cycle) (module M00165, partly present)]
(1) CO2 + D-Ribulose 1,5-bisphosphate <=> 3-Phospho-D-glycerate. Reaction R00024. No gene is listed for this step.
(2) 3-Phospho-D-glycerate <=> 3-Phospho-D-glyceroyl phosphate. ATP + 3-Phospho-D-glycerate <=> ADP + 3-Phospho-D-glyceroyl phosphate (R01512, EC 2.7.2.3). Catalysed by phosphoglycerate kinase: pgk (KO11_08140).
(3) 3-Phospho-D-glyceroyl phosphate <=> D-Glyceraldehyde 3-phosphate. D-Glyceraldehyde 3-phosphate + Orthophosphate + NAD+ <=> 3-Phospho-D-glyceroyl phosphate + NADH + H+ (R01061, EC 1.2.1.12). Catalysed by glyceraldehyde 3-phosphate dehydrogenase (phosphorylating): gapA (KO11_13830), gapC (KO11_15315).
(4) D-Glyceraldehyde 3-phosphate <=> Glycerone phosphate (R01015, EC 5.3.1.1). Catalysed by triosephosphate isomerase (TIM): tpiA (KO11_02760).
(5) D-Glyceraldehyde 3-phosphate + Glycerone phosphate <=> D-Fructose 1,6-bisphosphate. D-Fructose 1,6-bisphosphate <=> Glycerone phosphate + D-Glyceraldehyde 3-phosphate (R01068, EC 4.1.2.13). Catalysed by fructose-bisphosphate aldolase, class II: fbaA (KO11_08145); fructose-bisphosphate aldolase, class I: fbaB (KO11_12135).
(6) D-Fructose 1,6-bisphosphate <=> D-Fructose 6-phosphate. D-Fructose 1,6-bisphosphate + H2O <=> D-Fructose 6-phosphate + Orthophosphate (R00762, EC 3.1.3.11). Catalysed by fructose-1,6-bisphosphatase II: glpX (KO11_02730), yggF (KO11_08095); fructose-1,6-bisphosphatase I: fbp (KO11_22795).
(7) D-Fructose 6-phosphate + D-Glyceraldehyde 3-phosphate <=> D-Erythrose 4-phosphate + D-Xylulose 5-phosphate. Reaction R01067 (tktA, tktB), as in step 8 of module M00004.
(8) D-Erythrose 4-phosphate + Glycerone phosphate <=> Sedoheptulose 1,7-bisphosphate. Sedoheptulose 1,7-bisphosphate <=> Glycerone phosphate + D-Erythrose 4-phosphate (R01829, EC 4.1.2.13). Catalysed by fructose-bisphosphate aldolase, class II: fbaA; fructose-bisphosphate aldolase, class I: fbaB.
(9) From the product of step 7: D-Erythrose 4-phosphate + D-Fructose 6-phosphate <=> Sedoheptulose 7-phosphate + D-Glyceraldehyde 3-phosphate. Reaction R08575 (talB, talA), as in step 7 of module M00004.
(10) From the product of step 8: Sedoheptulose 1,7-bisphosphate <=> Sedoheptulose 7-phosphate. Reaction R01845. No gene is listed for this step.
(11) Sedoheptulose 7-phosphate + D-Glyceraldehyde 3-phosphate <=> D-Ribose 5-phosphate + D-Xylulose 5-phosphate. Reaction R01641 (tktA, tktB), as in step 6 of module M00004.
(12) D-Ribose 5-phosphate <=> D-Ribulose 5-phosphate. Reaction R01056 (rpiA, rpiB), as in step 5 of module M00004.
(13) From the product of step 11: D-Xylulose 5-phosphate <=> D-Ribulose 5-phosphate. Reaction R01529 (rpe), as in step 4 of module M00004.
(14) D-Ribulose 5-phosphate <=> D-Ribulose 1,5-bisphosphate. Reaction R01523. No gene is listed for this step.

[Lysine degradation, bacteria, L-lysine => glutarate => succinate/acetyl-CoA (module M00957, partly present)]
(1) L-Lysine <=> 5-Aminopentanamide. Reaction R00449. No gene is listed for this step.
(2) 5-Aminopentanamide <=> 5-Aminopentanoate. Reaction R02273. No gene is listed for this step.
(3) 5-Aminopentanoate <=> 5-Oxopentanoate. Reaction R02274 (gabT), as in step 4 of module M00956.
(4) 5-Oxopentanoate <=> Glutarate. Reaction R02401 (gabD), as in step 5 of module M00956.
(5) Glutarate + 2-Oxoglutarate <=> (S)-2-Hydroxyglutarate + Succinate. Reaction R12216 (csiD), as in step 6 of module M00956.
(6) (S)-2-Hydroxyglutarate <=> 2-Oxoglutarate. Reaction R12217 (ygaF), as in step 7 of module M00956.
(7) From the product of step 4: Glutarate <=> Glutaryl-CoA. Reaction R13035. No gene is listed for this step.
(8) Glutaryl-CoA <=> Crotonoyl-CoA. Reaction R02488. No gene is listed for this step.
(9) Crotonoyl-CoA <=> (S)-3-Hydroxybutanoyl-CoA. (S)-3-Hydroxybutanoyl-CoA <=> Crotonoyl-CoA + H2O (R03026, EC 4.2.1.17). Catalysed by enoyl-CoA hydratase: paaF; 3-hydroxyacyl-CoA dehydrogenase / enoyl-CoA hydratase / 3-hydroxybutyryl-CoA epimerase: fadJ; 3-hydroxyacyl-CoA dehydrogenase / enoyl-CoA hydratase / 3-hydroxybutyryl-CoA epimerase / enoyl-CoA isomerase: fadB.
(10) (S)-3-Hydroxybutanoyl-CoA <=> Acetoacetyl-CoA. (S)-3-Hydroxybutanoyl-CoA + NAD+ <=> Acetoacetyl-CoA + NADH + H+ (R01975, EC 1.1.1.35). Catalysed by 3-hydroxyacyl-CoA dehydrogenase / enoyl-CoA hydratase / 3-hydroxybutyryl-CoA epimerase: fadJ; 3-hydroxyacyl-CoA dehydrogenase / enoyl-CoA hydratase / 3-hydroxybutyryl-CoA epimerase / enoyl-CoA isomerase: fadB.
(11) Acetoacetyl-CoA <=> Acetyl-CoA. 2 Acetyl-CoA <=> CoA + Acetoacetyl-CoA (R00238, EC 2.3.1.16, 2.3.1.9). Catalysed by acetyl-CoA C-acetyltransferase: yqeF (KO11_08585); acetyl-CoA acyltransferase: fadA, fadI.

[Further reactions]
Acetyl-CoA <=> Malonyl-CoA. ATP + Acetyl-CoA + HCO3- <=> ADP + Orthophosphate + Malonyl-CoA (R00742, EC 6.4.1.2). Catalysed by acetyl-CoA carboxylase, biotin carboxylase subunit: accC (KO11_06420); acetyl-CoA carboxylase carboxyl transferase subunit alpha: accA (KO11_00895); acetyl-CoA carboxylase carboxyl transferase subunit beta: accD (KO11_11115); acetyl-CoA carboxylase biotin carboxyl carrier protein: accB (KO11_06425).
3-Hydroxypropionyl-CoA <=> Propenoyl-CoA. 3-Hydroxypropionyl-CoA <=> Propenoyl-CoA + H2O (R03045, EC 4.2.1.17). Catalysed by enoyl-CoA hydratase: paaF; 3-hydroxyacyl-CoA dehydrogenase / enoyl-CoA hydratase / 3-hydroxybutyryl-CoA epimerase: fadJ; 3-hydroxyacyl-CoA dehydrogenase / enoyl-CoA hydratase / 3-hydroxybutyryl-CoA epimerase / enoyl-CoA isomerase: fadB.
Propenoyl-CoA <=> Propanoyl-CoA. Propanoyl-CoA + NADP+ <=> Propenoyl-CoA + NADPH + H+ (R00919, EC 1.3.1.-). Catalysed by acrylyl-CoA reductase (NADPH): yhdH (KO11_06435).
(R)-Methylmalonyl-CoA <=> Succinyl-CoA (R00833, EC 5.4.99.2). Catalysed by methylmalonyl-CoA mutase: scpA (KO11_08185).
Oxaloacetate + Acetyl-CoA <=> Citrate. Citrate + CoA <=> Acetyl-CoA + H2O + Oxaloacetate (R00351, EC 2.3.3.1, 2.3.3.5). Catalysed by citrate synthase: gltA (KO11_20150); 2-methylcitrate synthase: prpC.
Isocitrate <=> Oxalosuccinate. Isocitrate + NADP+ <=> Oxalosuccinate + NADPH + H+ (R01899, EC 1.1.1.42). Catalysed by isocitrate dehydrogenase: icd.
Oxalosuccinate <=> 2-Oxoglutarate. Oxalosuccinate <=> 2-Oxoglutarate + CO2 (R00268, EC 1.1.1.42). Catalysed by isocitrate dehydrogenase: icd.
2-Oxoglutarate <=> L-Glutamate. L-Glutamate + NADP+ + H2O <=> 2-Oxoglutarate + Ammonia + NADPH + H+ (R00248, EC 1.4.1.13, 1.4.1.4). Catalysed by glutamate dehydrogenase (NADP+): gdhA (KO11_13925); glutamate synthase (NADPH) large chain: gltB (KO11_06610); glutamate synthase (NADPH) small chain: gltD (KO11_06605).
L-Lysine <=> D-Lysine (R00460, EC 5.1.1.10). Catalysed by amino-acid racemase: ygeA (KO11_08605).
2-Oxoadipate <=> (R)-2-Hydroxyglutarate. 2-Oxoadipate + Oxygen <=> (R)-2-Hydroxyglutarate + CO2 (R13011, EC 1.13.11.93). Catalysed by 2-oxoadipate dioxygenase/decarboxylase: KO11_15345.
(R)-2-Hydroxyglutarate <=> 2-Oxoglutarate (R13036, EC 1.1.-.-). Catalysed by (R)-2-hydroxyglutarate dehydrogenase: ydiJ (KO11_14310).
Glycine <=> L-Serine. 5,10-Methylenetetrahydrofolate + Glycine + H2O <=> Tetrahydrofolate + L-Serine (R00945, EC 2.1.2.1). Catalysed by glycine hydroxymethyltransferase: glyA (KO11_10065).
Hydroxypyruvate <=> D-Glycerate. D-Glycerate + NAD+ <=> Hydroxypyruvate + NADH + H+ (R01388, EC 1.1.1.81). Catalysed by glyoxylate/hydroxypyruvate/2-ketogluconate reductase: ghrB (KO11_04960); glyoxylate/hydroxypyruvate reductase: ghrA (KO11_17565).
D-Glycerate <=> 2-Phospho-D-glycerate. D-Glycerate + ATP <=> 2-Phospho-D-glycerate + ADP (R08572, EC 2.7.1.165). Catalysed by glycerate 2-kinase: garK (KO11_07055), glxK (KO11_21020).
2-Phospho-D-glycerate <=> Phosphoenolpyruvate. 2-Phospho-D-glycerate <=> Phosphoenolpyruvate + H2O (R00658, EC 4.2.1.11). Catalysed by enolase 1/2/3: eno (KO11_09070).
Acetate <=> Acetyl-CoA. ATP + Acetate + CoA <=> AMP + Diphosphate + Acetyl-CoA (R00235, EC 6.2.1.1). Catalysed by acetyl-CoA synthetase: acs (KO11_02020).
CO2 <=> Formate. CO2 + Hydrogen <=> Formate (R12754, EC 1.17.98.5). Catalysed by formate dehydrogenase (hydrogenase) / hydrogen-dependent carbon dioxide reductase: fdhF1 (KO11_01960).
10-Formyltetrahydrofolate <=> 5,10-Methenyltetrahydrofolate. 5,10-Methenyltetrahydrofolate + H2O <=> 10-Formyltetrahydrofolate + H+ (R01655, EC 3.5.4.9). Catalysed by methylenetetrahydrofolate dehydrogenase (NADP+) / methenyltetrahydrofolate cyclohydrolase: folD (KO11_20945).
5,10-Methenyltetrahydrofolate <=> 5,10-Methylenetetrahydrofolate. 5,10-Methylenetetrahydrofolate + NADP+ <=> 5,10-Methenyltetrahydrofolate + NADPH (R01220, EC 1.5.1.5). Catalysed by methylenetetrahydrofolate dehydrogenase (NADP+) / methenyltetrahydrofolate cyclohydrolase: folD.
5,10-Methylenetetrahydrofolate <=> 5-Methyltetrahydrofolate. 5-Methyltetrahydrofolate + NAD+ <=> 5,10-Methylenetetrahydrofolate + NADH + H+ (R07168, EC 1.5.1.54). Catalysed by methylenetetrahydrofolate reductase (NADH): metF (KO11_02620).
(2R)-3-Sulfolactate <=> 3-Sulfopyruvate. (2R)-3-Sulfolactate + NAD+ <=> 3-Sulfopyruvate + NADH + H+ (R07136, EC 1.1.1.37). Catalysed by malate dehydrogenase: mdh.
D-Galactonate <=> 2-Dehydro-3-deoxy-D-galactonate. D-Galactonate <=> 2-Dehydro-3-deoxy-D-galactonate + H2O (R03033, EC 4.2.1.6). Catalysed by galactonate dehydratase: dgoD (KO11_03495).
L-Aspartate <=> 4-Phospho-L-aspartate. ATP + L-Aspartate <=> ADP + 4-Phospho-L-aspartate (R00480, EC 2.7.2.4). Catalysed by aspartate kinase: lysC (KO11_02255); bifunctional aspartokinase / homoserine dehydrogenase 1: thrA (KO11_00010); bifunctional aspartokinase / homoserine dehydrogenase 2: metL (KO11_02630).
4-Phospho-L-aspartate <=> L-Aspartate 4-semialdehyde. L-Aspartate 4-semialdehyde + Orthophosphate + NADP+ <=> 4-Phospho-L-aspartate + NADPH + H+ (R02291, EC 1.2.1.11). Catalysed by aspartate-semialdehyde dehydrogenase: asd (KO11_05600).
D-Fructose 6-phosphate <=> D-Fructose 1,6-bisphosphate. ATP + D-Fructose 6-phosphate <=> ADP + D-Fructose 1,6-bisphosphate (R00756, EC 2.7.1.11). Catalysed by 6-phosphofructokinase 1: pfkA (KO11_02775); 6-phosphofructokinase 2: pfkB (KO11_14125).
6-Phospho-D-gluconate <=> 2-Dehydro-3-deoxy-6-phospho-D-gluconate. 6-Phospho-D-gluconate <=> 2-Dehydro-3-deoxy-6-phospho-D-gluconate + H2O (R02036, EC 4.2.1.12). Catalysed by phosphogluconate dehydratase: edd (KO11_13450).
Oxaloacetate <=> Phosphoenolpyruvate. ATP + Oxaloacetate <=> ADP + Phosphoenolpyruvate + CO2 (R00341, EC 4.1.1.49). Catalysed by phosphoenolpyruvate carboxykinase (ATP): pck (KO11_05785).
(S)-Malate <=> Pyruvate + CO2. (S)-Malate + NADP+ <=> Pyruvate + CO2 + NADPH + H+ (R00216, EC 1.1.1.40). Catalysed by malate dehydrogenase (oxaloacetate-decarboxylating)(NADP+): maeB (KO11_10545).
Acetaldehyde <=> Acetate. Acetaldehyde + NADP+ + H2O <=> Acetate + NADPH + H+ (R00711, EC 1.2.1.-). Catalysed by aldehyde dehydrogenase: aldB (KO11_04770).
Ethylene glycol <=> Glycolaldehyde. Ethylene glycol + NAD+ <=> Glycolaldehyde + NADH + H+ (R01781, EC 1.1.1.77). Catalysed by lactaldehyde reductase: fucO (KO11_08960).
Glycolaldehyde <=> Glycolate. Glycolaldehyde + NAD+ + H2O <=> Glycolate + NADH + H+ (R01333, EC 1.2.1.21). Catalysed by lactaldehyde dehydrogenase / glycolaldehyde dehydrogenase: aldA (KO11_15310).
Glycolate <=> Glyoxylate. Glycolate + NADP+ <=> Glyoxylate + NADPH + H+ (R00465, EC 1.1.1.79). Catalysed by glyoxylate/hydroxypyruvate/2-ketogluconate reductase: ghrB; glyoxylate/hydroxypyruvate reductase: ghrA.
Glycolate <=> Glyoxylate. Glycolate + Oxygen <=> Glyoxylate + Hydrogen peroxide (R00475, EC 1.1.3.15). Catalysed by glycolate dehydrogenase FAD-linked subunit: glcD (KO11_07815); glycolate dehydrogenase FAD-binding subunit: glcE (KO11_07820); glycolate dehydrogenase iron-sulfur subunit: glcF (KO11_07825).
Glycolate <=> Glyoxylate. Glycolate + Acceptor <=> Glyoxylate + Reduced acceptor (R00476, EC 1.1.99.14). Catalysed by glycolate dehydrogenase FAD-linked subunit: glcD; glycolate dehydrogenase FAD-binding subunit: glcE; glycolate dehydrogenase iron-sulfur subunit: glcF.
Succinate + 2-Hydroxy-2,4-pentadienoate <=> 2-Hydroxy-6-oxonona-2,4-diene-1,9-dioate. 2-Hydroxy-2,4-pentadienoate + Succinate <=> 2-Hydroxy-6-oxonona-2,4-diene-1,9-dioate + H2O (R02603, EC 3.7.1.14). Catalysed by 2-hydroxy-6-oxonona-2,4-dienedioate hydrolase: mhpC.
(S)-Malate <=> Glyoxylate. (S)-Malate + CoA <=> Acetyl-CoA + H2O + Glyoxylate (R00472, EC 2.3.3.9). Catalysed by malate synthase: aceB (KO11_02325), glcB (KO11_07835).
Pyruvate <=> Phosphoenolpyruvate. ATP + Pyruvate <=> ADP + Phosphoenolpyruvate (R00200, EC 2.7.1.40). Catalysed by pyruvate kinase: pykA (KO11_13430), pykF (KO11_14365).
Pyruvate <=> Acetyl-CoA. Pyruvate + CoA + NAD+ <=> Acetyl-CoA + CO2 + NADH + H+ (R00209, EC 1.2.1.104). Catalysed by pyruvate dehydrogenase E1 component: aceE (KO11_00545); dihydrolipoyl dehydrogenase: lpd (KO11_00555); pyruvate dehydrogenase E2 component (dihydrolipoyllysine-residue acetyltransferase): aceF (KO11_00550).
